One subsystem of EMBL GEMs Clostridium hylemonae DSM 15053, a genome-scale metabolic model of Clostridium hylemonae DSM 15053: 14 reactions and 8 genes.
The model file names no subsystems; reactions are grouped by the subsystem or pathway that their identifiers have in BiGG, VMH, KEGG or MetaCyc, so a group may be only a fragment of its pathway.

1. Adenosylhomocysteinase, EC 3.3.1.1
   S-Adenosyl-L-homocysteine + H2O ⇌ Adenosine + L-Homocysteine  (cytosol)

2. Methionine synthase, EC 2.1.1.13
   5-Methyltetrahydrofolate + L-Homocysteine → H+ + L-Methionine + 5,6,7,8-Tetrahydrofolate  (cytosol)
   Genes: WP_006444106.1

3. Methionine adenosyltransferase, EC 2.5.1.6
   ATP + H2O + L-Methionine → S-Adenosyl-L-methionine + Phosphate + Diphosphate  (cytosol)
   Genes: WP_006443312.1

4. Methionine oxidation (spontaneous)
   Hydrogen peroxide + L-Methionine → H2O + L-Methionine Sulfoxide  (cytosol)
   Genes: none (spontaneous)

5. L-methionine-S-oxide reductase, EC 1.8.4.14
   L-Methionine Sulfoxide + Reduced thioredoxin → H2O + L-Methionine + Oxidized thioredoxin  (cytosol)
   Genes: WP_006442501.1

6. Methionine oxidation 2 (spontaneous)
   Hydrogen peroxide + L-Methionine → H2O + L-methionine-R-sulfoxide  (cytosol)
   Genes: none (spontaneous)

7. L-methionine-R-sulfoxide reductase, EC 1.8.4.14
   L-methionine-R-sulfoxide + Reduced thioredoxin → H2O + L-Methionine + Oxidized thioredoxin  (cytosol)
   Genes: WP_006442501.1

8. S-adenosylhomocysteine nucleosidase, EC 3.2.2.9
   S-Adenosyl-L-homocysteine + H2O → Adenine + S-Ribosyl-L-homocysteine  (cytosol)
   Genes: WP_040435114.1

9. S-ribosylhomocysteine cleavage enzyme, EC 4.4.1.21
   S-Ribosyl-L-homocysteine → 4,5-dihydroxy-2,3-pentanedione + L-Homocysteine  (cytosol)
   Genes: WP_006441617.1

10. 4,5-dihydroxy-2,3-pentanedione cyclization (spontaneous)
   4,5-dihydroxy-2,3-pentanedione → H2O + 4-hydroxy-5-methyl-3(2H)-furanone  (cytosol)
   Genes: none (spontaneous)

11. Homoserine O trans acetylase, EC 2.3.1.31
   Acetyl-CoA + L-Homoserine ⇌ CoA + O Acetyl L homoserine  (cytosol)
   Genes: WP_006441679.1 or WP_006441864.1

12. O acetylhomoserine  thiol  lyase, EC 2.5.1.49
   Hydrogen sulfide + O Acetyl L homoserine → Acetate + H+ + L-Homocysteine  (cytosol)
   Genes: WP_006441306.1 or WP_006441864.1

13. Homoserine O-succinyltransferase, EC 2.3.1.46
   L-Homoserine + Succinyl-CoA → CoA + O-Succinyl-L-homoserine  (cytosol)
   Genes: WP_006441679.1

14. O-succinylhomoserine lyase (H2S), EC 2.5.1.48
   Hydrogen sulfide + O-Succinyl-L-homoserine → H+ + L-Homocysteine + Succinate  (cytosol)
   Genes: WP_006441864.1

Subsystem: Methionine Metabolism